One subsystem of C_beijerinckii_791 (DriesClose/Validation-PaRMMoSaHN), a genome-scale metabolic model of an organism or community that the file does not name: 10 reactions and 11 genes.

1. hydrogen-carbonate:L-glutamine amido-ligase (ADP-forming, carbamate-phosphorylating), EC 6.3.5.5, 2.7.2.9
   H2O + 2 ATP + L-Glutamine + H2CO3 → Phosphate + 2 H+ + 2 ADP + L-Glutamate + Carbamoylphosphate  (cytosol)
   Genes: HFBJIN_00190 and HFBJIN_00195

2. Acetyl-CoA:L-glutamate N-acetyltransferase, EC 2.3.1.1
   L-Glutamate + Acetyl-CoA → H+ + CoA + N-Acetyl-L-glutamate  (cytosol)
   Genes: HFBJIN_22975

3. ATP:N-acetyl-L-glutamate 5-phosphotransferase, EC 2.7.2.8
   ATP + N-Acetyl-L-glutamate ⇌ ADP + n-acetylglutamyl-phosphate  (cytosol)
   Genes: HFBJIN_22980

4. N-acetyl-L-glutamate-5-semialdehyde:NADP+ 5-oxidoreductase (phosphrylating), EC 1.2.1.38
   Phosphate + NADP + 2-Acetamido-5-oxopentanoate ⇌ H+ + NADPH + n-acetylglutamyl-phosphate  (cytosol)
   Genes: HFBJIN_22970

5. N2-Acetyl-L-ornithine:L-glutamate N-acetyltransferase, EC 2.3.1.35
   L-Glutamate + N-Acetylornithine → N-Acetyl-L-glutamate + Ornithine  (cytosol)
   Genes: HFBJIN_22975

6. Carbamoyl-phosphate:L-ornithine carbamoyltransferase, EC 2.1.3.3
   Carbamoylphosphate + Ornithine → Phosphate + H+ + Citrulline  (cytosol)
   Genes: HFBJIN_12750 or HFBJIN_22990

7. L-Citrulline:L-aspartate ligase (AMP-forming), EC 6.3.4.5
   ATP + L-Aspartate + Citrulline → PPi + 2 H+ + AMP + L-Argininosuccinate  (cytosol)
   Genes: HFBJIN_22960

8. 2-(Nomega-L-arginino)succinate arginine-lyase (fumarate-forming), EC 4.3.2.1
   L-Argininosuccinate ⇌ Fumarate + L-Arginine  (cytosol)
   Genes: HFBJIN_22965

9. N2-Acetyl-L-ornithine:2-oxoglutarate aminotransferase, EC 2.6.1.11, 2.6.1.69
   2-Oxoglutarate + N-Acetylornithine ⇌ L-Glutamate + 2-Acetamido-5-oxopentanoate  (cytosol)
   Genes: HFBJIN_10025 or HFBJIN_22985

10. rxn07456, EC 6.3.5.5, 2.7.2.9
   NH3 + 2 ATP + H2CO3 → Phosphate + 2 H+ + 2 ADP + Carbamoylphosphate  (cytosol)
   Genes: HFBJIN_00190 and HFBJIN_00195

Genes: HFBJIN_22975, HFBJIN_00190, HFBJIN_00195, HFBJIN_22965, HFBJIN_12750, HFBJIN_22990, HFBJIN_22960, HFBJIN_10025, HFBJIN_22985, HFBJIN_22980, HFBJIN_22970

Subsystem: L-arginine biosynthesis II (acetyl cycle)